One subsystem of 909952.3 (emmamglass/PATHGENN), a genome-scale metabolic model of Cutibacterium acnes 266: 8 reactions and 6 genes.
The model file names no subsystems; reactions are grouped by the subsystem or pathway that their identifiers have in BiGG, VMH, KEGG or MetaCyc, so a group may be only a fragment of its pathway.
The model names genes by KEGG entries, such as pacc:PAC1_08815. These are probably homologs, not this organism's own genes.

1. 2.7.1.35 (Plastidal), EC 2.7.1.-
   Pyridoxol + ATP <=> Pyridoxine phosphate + ADP + H+  (cytosol)
   Genes: pacc:PAC1_08815

2. 2.7.1.35 (Plastidal)
   PM + ATP <=> Pyridoxamine phosphate + ADP + H+  (cytosol)
   Genes: pacc:PAC1_08815

3. PYRIDOXINE-4-DEHYDROGENASE-RXN, EC 1.1.1.65
   NADP + Pyridoxol <=> NADPH + H+ + Pyridoxal  (cytosol)
   Genes: pac:PPA0555 or thg:TCELL_1034

4. Rxnbwi-11.D, EC 2.7.1.35
   Pyridoxal + ATP <=> Pyridoxal phosphate + ADP + H+  (cytosol)
   Genes: pacc:PAC1_08815

5. O-Phospho-4-hydroxy-L-threonine:2-oxoglutarate aminotransferase, EC 2.6.1.52
   4-(Phosphonooxy)-threonine + 2-Oxoglutarate <=> 2-Oxo-3-hydroxy-4-phosphobutanoate + L-Glutamate  (cytosol)
   Genes: pak:HMPREF0675_3526

6. O-Phospho-4-hydroxy-L-threonine phospho-lyase (adding water), EC 4.2.3.1
   H2O + 4-(Phosphonooxy)-threonine => 4-Hydroxy-L-threonine + Phosphate  (cytosol)
   Genes: pak:HMPREF0675_4320

7. NAD-dependent threonine 4-phosphate dehydrogenase, EC 1.1.1.262
   NAD + 4-(Phosphonooxy)-threonine <=> 2-Amino-3-oxo-4-phosphonooxybutyrate + NADH + H+  (cytosol)
   Genes: rhj:HZY79_12550

8. rxn05116
   H+ + 2-Amino-3-oxo-4-phosphonooxybutyrate => 3-Amino-2-oxopropyl phosphate + CO2  (cytosol)
   Genes: rhj:HZY79_12550

Subsystem: Vitamin B6 metabolism